One subsystem of Lactobacillus salivarius strain NCIMB8816 (Tjmoutinho/Lactobacillus), a genome-scale metabolic model of Ligilactobacillus salivarius: 4 reactions and 3 genes.
The model file names no subsystems; reactions are grouped by the subsystem or pathway that their identifiers have in BiGG, VMH, KEGG or MetaCyc, so a group may be only a fragment of its pathway.

1. rxn04779, EC 3.5.4.-
   H2O + H+ + Cyromazine ⇌ NH3 + N-Cyclopropylammeline  (cytosol)
   Genes: 1624__SBML_DOT/SBML_DOT__peg_._1430

2. rxn04780, EC 3.5.4.-
   H2O + H+ + N-Cyclopropylammeline ⇌ NH3 + N-Cyclopropylammelide  (cytosol)
   Genes: 1624__SBML_DOT/SBML_DOT__peg_._1430

3. rxn04781, EC 3.5.4.-
   H2O + H+ + N-Cyclopropylammelide ⇌ Cyanuric acid + Cyclopropylamine  (cytosol)
   Genes: 1624__SBML_DOT/SBML_DOT__peg_._1430

4. biuret amidohydrolase, EC 3.5.1.84
   H2O + Biuret ⇌ NH3 + Allophanate  (cytosol)
   Genes: 1624__SBML_DOT/SBML_DOT__peg_._1161 or 1624__SBML_DOT/SBML_DOT__peg_._1400

Subsystem: Atrazine degradation